Cell wall biosynthesis in Enterococcus faecium UAA723
Subsystem of AGORA2 Enterococcus faecium UAA723, a genome-scale metabolic model of Enterococcus faecium UAA723, version 2.01. It holds 57 reactions and 26 genes.

reaction | equation | compartment | EC | gene rule | PMID
CDPGLYCGPT: CDP-glycerol polyglycerophosphate glycerophosphotransferase | N-Acetyl-beta-D-mannosaminyl-1,4-N-acetyl-D- glucosaminyldiphosphoundecaprenol + 45 CDPglycerol <-> 45 CMP + 45 proton + Prenol-45n teichoic acid | cytosol | - | - | -
ALAPGPL: D-alanine-polyphosphoribitol ligase | 45 D-alanine + 45 ATP + Prenol-45n teichoic acid -> 45 AMP + 45 Water + 45 Diphosphate + Prenol-45n teichoic acid-alanine substituted | cytosol | - | SKG_RS11635 and SKG_RS11630 and SKG_RS11640 and (SKG_RS11625 or SKG_RS11620) | -
TECAAE: Teichoic acid D-alanine substituted export | Peptidoglycan polymer (n-1 subunits) + Prenol-45n teichoic acid-alanine substituted <-> glycerol teichoic acid (n=45), linked, D-ala substituted + Undecaprenyl phosphate | cytosol | - | SKG_RS12055 and (SKG_RS12060 or SKG_RS07070) | -
ACGAMT: UDP-N-acetylglucosamine:undecaprenylphosphate N-acetylglucosamine -1-phosphate transferase | UDP-N-acetyl-alpha-D-glucosamine(2-) + Undecaprenyl phosphate -> UMP + Undecaprenyl diphospho N-acetyl-glucosamine | cytosol | 2.7.8.33 | SKG_RS12000 | -
TECA4S: Minor teichoic acid synthesis (n=30) | Water + 30 UDP-N-acetyl-D-galactosamine(2-) + 30 UDPglucose <-> minor teichoic acid (acetylgalactosamine glucose phosphate, n=30) + 30 UDP + 30 UMP | cytosol | - | - | -
PAPPT2: phospho-N-acetylmuramoyl-pentapeptide-transferase (gamma-glutamate) | UDP-N-acetylmuramoyl-L-alanyl-gamma-D-glutamyl-L-lysyl-D-alanyl-D-alanine + Undecaprenyl phosphate -> Undecaprenyl-diphospho-N-acetylmuramoyl-L-alanyl-gamma-D-glutamyl-L-lysyl-D-alanyl-D-alanine + UMP | cytosol | 2.7.8.13 | SKG_RS11840 | -
UAGPT2: UDP-N-acetylglucosamine-N-acetylmuramyl-(pentapeptide)pyrophosphoryl-undecaprenol N-acetylglucosamine transferase | Undecaprenyl-diphospho-N-acetylmuramoyl-L-alanyl-gamma-D-glutamyl-L-lysyl-D-alanyl-D-alanine + UDP-N-acetyl-alpha-D-glucosamine(2-) -> proton + Undecaprenyl-diphospho-N-acetylmuramoyl-(N-acetylglucosamine)-L-alanyl-gamma-D-glutamyl-L-lysyl-D-alanyl-D-alanine + UDP | cytosol | 2.4.1.227 | SKG_RS11850 | -
GLNSP2: glutamine synthetase (uaaGgla) | ATP + Ammonium + Undecaprenyl-diphospho-N-acetylmuramoyl-(N-acetylglucosamine)-L-alanyl-gamma-D-glutamyl-L-lysyl-D-alanyl-D-alanine -> ADP + proton + hydrogenphosphate + Undecaprenyl-diphospho-N-acetylmuramoyl-(N-acetylglucosamine)-L-alanyl-D-isoglutaminyl-L-lysyl-D-alanyl-D-alanine | cytosol | 6.3.1.2 | SKG_RS11455 | -
PAPPT3: phospho-N-acetylmuramoyl-pentapeptide-transferase (meso-2,6-diaminopimelate) | Undecaprenyl phosphate + UDP-N-acetylmuramoyl-L-alanyl-D-glutamyl-meso-2,6-diaminopimeloyl-D-alanyl-D-alanine -> Undecaprenyl-diphospho-N-acetylmuramoyl-L-alanyl-D-glutamyl-meso-2,6-diaminopimeloyl-D-alanyl-D-alanine + UMP | cytosol | 2.7.8.13 | SKG_RS11840 | -
UAGPT3: UDP-N-acetylglucosamine-N-acetylmuramyl-(pentapeptide)pyrophosphoryl-undecaprenol N-acetylglucosamine transferase | UDP-N-acetyl-alpha-D-glucosamine(2-) + Undecaprenyl-diphospho-N-acetylmuramoyl-L-alanyl-D-glutamyl-meso-2,6-diaminopimeloyl-D-alanyl-D-alanine -> proton + Undecaprenyl-diphospho-N-acetylmuramoyl-(N-acetylglucosamine)-L-ala-D-glu-meso-2,6-diaminopimeloyl-D-ala-D-ala + UDP | cytosol | 2.4.1.227 | SKG_RS11850 | -
GLNSP3: glutamine synthetase (uaagmda) | ATP + Ammonium + Undecaprenyl-diphospho-N-acetylmuramoyl-(N-acetylglucosamine)-L-ala-D-glu-meso-2,6-diaminopimeloyl-D-ala-D-ala -> ADP + proton + hydrogenphosphate + Undecaprenyl-diphospho-N-acetylmuramoyl-(N-acetylglucosamine)-L-alanyl-D-glutaminyl-meso-2,6-diaminopimeloyl-D-alanyl-D-alanine | cytosol | 6.3.1.2 | SKG_RS11455 | -
PEPGLY: Peptidoglycan subunit synthesis | Peptidoglycan polymer (n-1 subunits) + proton + Undecaprenyl-diphospho-N-acetylmuramoyl-(N-acetylglucosamine)-L-ala-D-glu-meso-2,6-diaminopimeloyl-D-ala-D-ala -> Peptidoglycan polymer (n subunits) + Carbon dioxide + Undecaprenyl diphosphate | cytosol | - | SKG_RS14770 or SKG_RS10135 or SKG_RS11080 | -
UDCPDP: undecaprenyl-diphosphatase | Water + Undecaprenyl diphosphate -> proton + hydrogenphosphate + Undecaprenyl phosphate | cytosol | 3.6.1.27 | SKG_RS15120 | -
TECAGE: Teichoic acid glucose substituted export | Peptidoglycan polymer (n-1 subunits) + Prenol-45n teichoic acid-glucose substituted <-> glycerol teichoic acid (n=45), linked, glucose substituted + Undecaprenyl phosphate | cytosol | - | SKG_RS12055 and (SKG_RS07070 or SKG_RS12060) | -
TECAUE: Teichoic acid unsubstituted export | Peptidoglycan polymer (n-1 subunits) + Prenol-45n teichoic acid <-> glycerol teichoic acid (n=45), linked, unsubstituted + Undecaprenyl phosphate | cytosol | - | (SKG_RS12060 or SKG_RS07070) and SKG_RS12055 | -
PGPGT: Polyglycerol-phosphate alpha-glucosyltransferase | Prenol-45n teichoic acid + 45 UDPglucose <-> 45 proton + Prenol-45n teichoic acid-glucose substituted + 45 UDP | cytosol | - | - | -
G1PACT: glucosamine-1-phosphate N-acetyltransferase | Acetyl-CoA + D-Glucosamine 1-phosphate -> N-Acetyl-D-glucosamine 1-phosphate + Coenzyme A + proton | cytosol | 2.3.1.157 | 1157461.3.2579_5_4.peg | -
GLNSP1: glutamine synthetase (uaaAgld) | ATP + Ammonium + Undecaprenyl-diphospho-N-acetylmuramoyl-(N-acetylglucosamine)-L-alanyl-D-glutamyl-L-lysyl-D-alanyl-D-alanine -> ADP + proton + hydrogenphosphate + Undecaprenyl-diphospho-N-acetylmuramoyl-(N-acetylglucosamine)-L-alanyl-D-glutaminyl-L-lysyl-D-alanyl-D-alanine | cytosol | 6.3.1.2 | SKG_RS11455 | -
HDG3PACT: Hexadecanoyl(palmitoyl)-glycerol-3-phosphate O-acyltransferase | Glycerol 3-phosphate + fa6coa,Iso-C16:0 CoA Isohexadecanoyl-CoA <-> 1-hexadecanoyl-sn-glycerol 3-phosphate + Coenzyme A | cytosol | - | SKG_RS04070 and SKG_RS15640 | -
IHDUDPMG: isoheptadecanoyl-UDP-glucosyltransferase (monoglucosyl) | 1,2-Diisoheptadecanoyl-sn-glycerol + UDPglucose <-> proton + Monoglucosyl-1,2 diisoheptadecanoylglycerol + UDP | cytosol | - | - | -
IHDUDPG: isoheptadecanoyl-UDP-glucosyltransferase (diglucosyl) | Monoglucosyl-1,2 diisoheptadecanoylglycerol + UDPglucose <-> Diglucosyl-1,2 diisoheptadecanoylglycerol + proton + UDP | cytosol | - | - | -
TECA1SI17: isoheptadecanoyl-lipoteichoic acid synthesis (n=24), linked, unsubstituted | 24 CDPglycerol + Diglucosyl-1,2 diisoheptadecanoylglycerol <-> 24 CMP + 24 proton + Isoheptadecanoyllipoteichoic acid (n=24), linked, unsubstituted | cytosol | 2.7.8.12 | - | -
TECA2SI17: Isoheptadecanoyl-lipoteichoic acid synthesis n=24 linked glucose substituted | Isoheptadecanoyllipoteichoic acid (n=24), linked, unsubstituted + 24 UDPglucose <-> 24 proton + Isoheptadecanoyllipoteichoic acid (n=24), linked, glucose substituted + 24 UDP | cytosol | - | - | -
TECA3SI17: Isoheptadecanoyl-lipoteichoic acid synthesis n=24 unlinked D-alanine substituted | 24 D-alanine + 24 ATP + Isoheptadecanoyllipoteichoic acid (n=24), linked, unsubstituted -> 24 AMP + 24 Water + Isoheptadecanoyllipoteichoic acid (n=24), linked, D-alanine substituted + 24 Diphosphate | cytosol | - | SKG_RS11640 | -
TECA5SI17: isoheptadecanoyl-lipoteichoic acid synthesis (n=24), linked, N-acetylglucosamine substituted | Isoheptadecanoyllipoteichoic acid (n=24), linked, unsubstituted + 24 UDP-N-acetyl-alpha-D-glucosamine(2-) <-> 24 proton + Isoheptadecanoyllipoteichoic acid (n=24), linked, N-acetyl-D-glucosamine + 24 UDP | cytosol | 2.7.8.- | SKG_RS12000 | -
PGAMT: phosphoglucosamine mutase | D-Glucosamine 1-phosphate <-> D-Glucosamine 6-phosphate | cytosol | 5.4.2.10 | 1157461.3.1740_3.peg or 1157461.3.814_3.peg | -
SGAT: Stearoyl-glycerol-3-phosphate O-acyltransferase | Glycerol 3-phosphate + Stearoyl-CoA (n-C18:0CoA) -> 1-octadecanoyl-sn-glycerol 3-phosphate + Coenzyme A | cytosol | - | SKG_RS15640 and SKG_RS04070 | -
SUDPMGT: Stearoyl-UDP-glucosyltransferase monoglucosyl | 1,2-Diacyl-sn-glycerol (dioctadecanoyl, n-C18:0) + UDPglucose -> proton + Monoglucosyl-1,2 distearoylglycerol + UDP | cytosol | - | - | -
SUDPDGT: Stearoyl-UDP-glucosyltransferase diglucosyl | Monoglucosyl-1,2 distearoylglycerol + UDPglucose -> Diglucosyl-1,2 distearoylglycerol + proton + UDP | cytosol | - | - | -
TECA1S180: stearoyl-lipoteichoic acid synthesis (n=24), linked, unsubstituted | 24 CDPglycerol + Diglucosyl-1,2 distearoylglycerol <-> 24 CMP + 24 proton + Stearoyllipoteichoic acid (n=24), linked, unsubstituted | cytosol | 2.7.8.12 | - | -
TECA2S180: Stearoyl-lipoteichoic acsd synthesis n=24 linked glucose substituted | Stearoyllipoteichoic acid (n=24), linked, unsubstituted + 24 UDPglucose <-> 24 proton + Stearoyllipoteichoic acid (n=24), linked, glucose substituted + 24 UDP | cytosol | - | - | -
TECA3S180: Stearoyl-lipoteichoic acid synthesis n=24 unlinked D-alanine substituted | 24 D-alanine + 24 ATP + Stearoyllipoteichoic acid (n=24), linked, unsubstituted -> 24 AMP + 24 Water + 24 Diphosphate + Stearoyllipoteichoic acid (n=24), linked, D-alanine substituted | cytosol | - | SKG_RS11640 | -
TECA5S180: stearoyl-lipoteichoic acid synthesis (n=24), linked, N-acetylglucosamine substituted | Stearoyllipoteichoic acid (n=24), linked, unsubstituted + 24 UDP-N-acetyl-alpha-D-glucosamine(2-) <-> 24 proton + Stearoyllipoteichoic acid (n=24), linked, N-acetyl-D-glucosamine + 24 UDP | cytosol | 2.7.8.- | SKG_RS12000 | -
TDG3PACT: Tetradecanoyl-CoA(myristoyl)-glycerol-3-phosphate O-acyltransferase | Glycerol 3-phosphate + Tetradecanoyl-CoA (n-C14:0CoA) <-> 1-tetradecanoyl-sn-glycerol 3-phosphate + Coenzyme A | cytosol | - | SKG_RS04070 and SKG_RS15640 | -
TDPDRE: DTDP-4-Dehydrorhamnose 3, 5-Epimerase | dTDP-4-dehydro-6-deoxy-alpha-D-glucose(2-) -> dTDP-4-dehydro-6-deoxy-L-mannose(2-) | cytosol | 5.1.3.13 | SKG_RS12025 | -
TECA1SAI17: anteisoheptadecanoyl-lipoteichoic acid synthesis (n=24), linked, unsubstituted | 24 CDPglycerol + Diglucosyl-1,2 dianteisoheptadecanoylglycerol <-> Anteisoheptadecanoyllipoteichoic acid (n=24), linked, unsubstituted + 24 CMP + 24 proton | cytosol | 2.7.8.12 | - | -
TECA2SAI17: Anteisoheptadecanoyl-lipoteichoic acid synthesis n=24 linked glucose substituted | Anteisoheptadecanoyllipoteichoic acid (n=24), linked, unsubstituted + 24 UDPglucose <-> Anteisoheptadecanoyllipoteichoic acid (n=24), linked, glucose substituted + 24 proton + 24 UDP | cytosol | - | - | -
TECA3SAI17: Anteisoheptadecanoyl-lipoteichoic acid synthesis n=24 unlinked D-alanine substituted | Anteisoheptadecanoyllipoteichoic acid (n=24), linked, unsubstituted + 24 D-alanine + 24 ATP -> Anteisoheptadecanoyllipoteichoic acid (n=24), linked, D-alanine substituted + 24 AMP + 24 Water + 24 Diphosphate | cytosol | - | SKG_RS11640 | -
TECA5SAI17: anteisoheptadecanoyl-lipoteichoic acid synthesis (n=24), linked, N-acetylglucosamine substituted | Anteisoheptadecanoyllipoteichoic acid (n=24), linked, unsubstituted + 24 UDP-N-acetyl-alpha-D-glucosamine(2-) <-> Anteisoheptadecanoyllipoteichoic acid (n=24), linked, N-acetyl-D-glucosamine + 24 proton + 24 UDP | cytosol | 2.7.8.- | SKG_RS12000 | -
TECA3S140: Myristoyl-lipoteichoic acid synthesis n=24 unlinked D-alanine substituted | 24 D-alanine + 24 ATP + Myristoyllipoteichoic acid (n=24), linked, unsubstituted -> 24 AMP + 24 Water + Myristoyllipoteichoic acid (n=24), linked, D-alanine substituted + 24 Diphosphate | cytosol | - | SKG_RS11640 | -
TECA3S160: Palmitoyl-lipoteichoic acid synthesis n=24 unlinked D-alanine substituted | 24 D-alanine + 24 ATP + Palmitoyllipoteichoic acid (n=24), linked, unsubstituted -> 24 AMP + 24 Water + Palmitoyllipoteichoic acid (n=24), linked, D-alanine substituted + 24 Diphosphate | cytosol | - | SKG_RS11640 | -
TECA3SAI15: Anteisopentadecanoyl-lipoteichoic acid synthesis n=24 unlinked D-alanine substituted | Anteisopentadecanoyllipoteichoic acid (n=24), linked, unsubstituted + 24 D-alanine + 24 ATP -> Anteisopentadecanoyllipoteichoic acid (n=24), linked, D-alanine substituted + 24 AMP + 24 Water + 24 Diphosphate | cytosol | - | SKG_RS11640 | -
TECA3SI14: Isotetradecanoyl-lipoteichoic acid synthesis n=24 unlinked D-alanine substituted | 24 D-alanine + 24 ATP + Isotetradecanoyllipoteichoic acid (n=24), linked, unsubstituted -> 24 AMP + 24 Water + Isotetradecanoyllipoteichoic acid (n=24), linked, D-alanine substituted + 24 Diphosphate | cytosol | - | SKG_RS11640 | -
TECA3SI15: Isopentadecanoyl-lipoteichoic acid synthesis n=24 unlinked D-alanine substituted | 24 D-alanine + 24 ATP + Isopentadecanoyllipoteichoic acid (n=24), linked, unsubstituted -> 24 AMP + 24 Water + Isopentadecanoyllipoteichoic acid (n=24), linked, D-alanine substituted + 24 Diphosphate | cytosol | - | SKG_RS11640 | -
TECA3SI16: Isohexadecanoyl-lipoteichoic acid synthesis n=24 unlinked D-alanine substituted | 24 D-alanine + 24 ATP + Isohexadecanoyllipoteichoic acid (n=24), linked, unsubstituted -> 24 AMP + 24 Water + Isohexadecanoyllipoteichoic acid (n=24), linked, D-alanine substituted + 24 Diphosphate | cytosol | - | SKG_RS11640 | -
TECA5S140: myristoyl-lipoteichoic acid synthesis (n=24), linked, N-acetylglucosamine substituted | Myristoyllipoteichoic acid (n=24), linked, unsubstituted + 24 UDP-N-acetyl-alpha-D-glucosamine(2-) <-> 24 proton + Myristoyllipoteichoic acid (n=24), linked, N-acetyl-D-glucosamine + 24 UDP | cytosol | 2.7.8.- | SKG_RS12000 | -
TECA5S160: palmitoyl-lipoteichoic acid synthesis (n=24), linked, N-acetylglucosamine substituted | Palmitoyllipoteichoic acid (n=24), linked, unsubstituted + 24 UDP-N-acetyl-alpha-D-glucosamine(2-) <-> 24 proton + Palmitoyllipoteichoic acid (n=24), linked, N-acetyl-D-glucosamine + 24 UDP | cytosol | 2.7.8.- | SKG_RS12000 | -
TECA5SAI15: anteisopentadecanoyl-lipoteichoic acid synthesis (n=24), linked, N-acetylglucosamine substituted | Anteisopentadecanoyllipoteichoic acid (n=24), linked, unsubstituted + 24 UDP-N-acetyl-alpha-D-glucosamine(2-) <-> Anteisopentadecanoyllipoteichoic acid (n=24), linked, N-acetyl-D-glucosamine + 24 proton + 24 UDP | cytosol | 2.7.8.- | SKG_RS12000 | -
TECA5SI14: isotetradecanoyl-lipoteichoic acid synthesis (n=24), linked, N-acetylglucosamine substituted | Isotetradecanoyllipoteichoic acid (n=24), linked, unsubstituted + 24 UDP-N-acetyl-alpha-D-glucosamine(2-) <-> 24 proton + Isotetradecanoyllipoteichoic acid (n=24), linked, N-acetyl-D-glucosamine + 24 UDP | cytosol | 2.7.8.- | SKG_RS12000 | -
TECA5SI15: isopentadecanoyl-lipoteichoic acid synthesis (n=24), linked, N-acetylglucosamine substituted | Isopentadecanoyllipoteichoic acid (n=24), linked, unsubstituted + 24 UDP-N-acetyl-alpha-D-glucosamine(2-) <-> 24 proton + Isopentadecanoyllipoteichoic acid (n=24), linked, N-acetyl-D-glucosamine + 24 UDP | cytosol | 2.7.8.- | SKG_RS12000 | -
TECA5SI16: isohexadecanoyl-lipoteichoic acid synthesis (n=24), linked, N-acetylglucosamine substituted | Isohexadecanoyllipoteichoic acid (n=24), linked, unsubstituted + 24 UDP-N-acetyl-alpha-D-glucosamine(2-) <-> 24 proton + Isohexadecanoyllipoteichoic acid (n=24), linked, N-acetyl-D-glucosamine + 24 UDP | cytosol | 2.7.8.- | SKG_RS12000 | -
UAPGR: UDP-N-acetylenolpyruvoylglucosamine reductase | proton + Nicotinamide adenine dinucleotide phosphate - reduced + UDP-N-acetyl-3-O-(1-carboxyvinyl)-D-glucosamine -> Nicotinamide adenine dinucleotide phosphate + UDP-N-acetylmuramate | cytosol | 1.1.1.158 | SKG_RS09375 | -
UAMAS: UDP-N-acetylmuramoyl-L-alanine synthetase | L-alanine + ATP + UDP-N-acetylmuramate -> ADP + proton + hydrogenphosphate + UDP-N-acetylmuramoyl-L-alanine | cytosol | 6.3.2.8 | SKG_RS13425 | -
UAMAGS: UDP-N-acetylmuramoyl-L-alanyl-D-glutamate synthetase | ATP + D-Glutamate + UDP-N-acetylmuramoyl-L-alanine -> ADP + proton + hydrogenphosphate + UDP-N-acetylmuramoyl-L-alanyl-D-glutamate | cytosol | 6.3.2.9 | SKG_RS11845 | -
UAAGDS: UDP-N-acetylmuramoyl-L-alanyl-D-glutamyl-meso-2,6-diaminopimelate synthetase | meso-2,6-Diaminoheptanedioate + ATP + UDP-N-acetylmuramoyl-L-alanyl-D-glutamate -> ADP + proton + hydrogenphosphate + UDP-N-acetylmuramoyl-L-alanyl-D-gamma-glutamyl-meso-2,6-diaminopimelate | cytosol | 6.3.2.13 | - | -
UGMDDS: UDP-N-acetylmuramoyl-L-alanyl-D-glutamyl-meso-2,6-diaminopimeloyl-D-alanyl-D-alanine synthetase | D-Alanyl-D-alanine + ATP + UDP-N-acetylmuramoyl-L-alanyl-D-gamma-glutamyl-meso-2,6-diaminopimelate -> ADP + proton + hydrogenphosphate + UDP-N-acetylmuramoyl-L-alanyl-D-glutamyl-meso-2,6-diaminopimeloyl-D-alanyl-D-alanine | cytosol | 6.3.2.15 | - | -
UDCPDPS: Undecaprenyl diphosphate synthase | Farnesyl diphosphate + 8 Isopentenyl diphosphate -> 8 Diphosphate + Undecaprenyl diphosphate | cytosol | 2.5.1.31 | SKG_RS12870 | -